Path2Models BMID000000140580: Aflatoxin biosynthesis
Organism: Bacillus cereus (strain G9842)
1 reaction and 6 genes.
The model assigns no subsystems; reactions are grouped by the KEGG pathway of their KEGG reaction, so a group may be only a fragment of its pathway. Arrows are two-way because the pipeline did not curate directions.

1. Acetyl-CoA:carbon-dioxide ligase (ADP-forming) (MNXR358_i), EC 6.4.1.2
   H(+) + malonyl-CoA(5-) + ADP + phosphate ⇌ acetyl-CoA(4-) + ATP + bicarbonate  (intracellular)
   Genes: BCG9842_B0526 or BCG9842_B0527 or BCG9842_B0939 or BCG9842_B0940 or BCG9842_B2810 or BCG9842_B2811

Genes: BCG9842_B0526, BCG9842_B0527, BCG9842_B0939, BCG9842_B0940, BCG9842_B2810, BCG9842_B2811